Glycosphingolipid metabolism in Homo sapiens
Subsystem of blankName (saracardoso/Metabolic_Models), a genome-scale metabolic model of Homo sapiens. It holds 21 reactions and 78 genes.

1. MAR00787, EC 3.2.1.45
   glucosylceramide pool + H2O → ceramide pool + glucose  (lysosome)
   Genes: GBA1 or SAPCD1

2. MAR00794, EC 3.1.6.2
   dehydroepiandrosterone sulfate + H2O → dehydroepiandrosterone + H+ + sulfate  (cytosol)
   Genes: STS

3. MAR00797, EC 3.1.4.12
   H2O + SM pool → ceramide pool + H+ + phosphocholine  (lysosome)
   Genes: SMPD3 or SMPD2 or SMPD4 or SMPD1 or ENPP7 Closed in the default model.

4. MAR00808, EC 3.2.1.52
   globoside + H2O → globotriaosylceramide + N-acetylgalactosamine  (lysosome)
   Genes: HEXB or HEXD or HEXA

5. MAR00804, EC 3.2.1.52
   globotriaosylceramide + H2O → galactose + LacCer pool  (lysosome)
   Genes: HEXB or HEXD or HEXA

6. MAR00832, EC 3.2.1.23
   GM1 + H2O → galactose + GM2  (lysosome)
   Genes: LCT and GLB1L and GLB1 and TMPPE Closed in the default model.

7. MAR00835
   GM2 + GM2A → GM2A-GM2  (lysosome)
   Genes: GM2A

8. MAR00836, EC 3.2.1.52
   GM2A-GM2 + H2O → GM2A + GM3 + N-acetylgalactosamine  (lysosome)
   Genes: HEXB or HEXD or HEXA

9. MAR00826, EC 3.2.1.18
   GM3 + H2O → LacCer pool + N-acetylneuraminate  (lysosome)
   Genes: NEU2 or NEU3 or NEU4 or NEU1

10. MAR00914, EC 3.2.1.46
   H2O + psychosine → galactose + sphingosine  (lysosome)
   Genes: GALC
   Evidence: PMID 8281145 Closed in the default model.

11. MAR00919, EC 2.4.1.45
   ceramide pool + UDP-galactose → D-galactosyl-N-acylsphingosine + H+ + UDP  (cytosol)
   Genes: UGT8
   Evidence: PMID 9125199, 423891, 423891, 423891, 9125199, 9125199 Closed in the default model.

12. MAR00924, EC 2.4.1.-
   D-galactosyl-N-acylsphingosine + UDP-galactose → digalactosylceramide + H+ + UDP  (cytosol)
   Genes: GLT8D1 or B4GALT7 or PIGV or PIGB or POMGNT1 or B4GALT1 or UGGT2 or GALNTL5 or GALNT7 or B4GALT2 or A4GNT or B4GALT6 or PIGZ or GLT8D2 or B4GALT4 or GCNT7 or STT3A or UGGT1 or B4GALNT3 or PIGM or OGT or GBGT1 or B3GNT7 or B4GALT5 or B4GALT3 or B3GALT2 or B3GALNT2 or POGLUT1 or STT3B or B4GALNT2 or MGAT5B or B3GNT2 or B3GALT1 or FUT9 or POFUT3 or QTGAL or B3GNT4 or B3GNT5 or B3GNT8 or B3GNT3 or FUT7 or B4GALNT4 or B3GALT5 or B3GLCT or ALG1L1P or FUT4 or POFUT4 or B3GNT6 or GLT6D1 or MGAT4D or B3GNT9 or ALG1L2
   Evidence: PMID 7930586, 7930586, 7930586 Closed in the default model.

13. MAR00920, EC 2.4.1.45
   ceramide pool + UDP-galactose → D-galactosyl-N-acylsphingosine + H+ + UDP  (Golgi apparatus)
   Genes: UGT8
   Evidence: PMID 9125199, 423891, 423891, 423891, 9125199, 9125199 Closed in the default model.

14. MAR00925, EC 2.4.1.-
   D-galactosyl-N-acylsphingosine + UDP-galactose → digalactosylceramide + H+ + UDP  (Golgi apparatus)
   Genes: GLT8D1 or B4GALT7 or PIGV or PIGB or POMGNT1 or B4GALT1 or UGGT2 or GALNTL5 or GALNT7 or B4GALT2 or A4GNT or B4GALT6 or PIGZ or GLT8D2 or B4GALT4 or GCNT7 or STT3A or UGGT1 or B4GALNT3 or PIGM or OGT or GBGT1 or B3GNT7 or B4GALT5 or B4GALT3 or B3GALT2 or B3GALNT2 or POGLUT1 or STT3B or B4GALNT2 or MGAT5B or B3GNT2 or B3GALT1 or FUT9 or POFUT3 or QTGAL or B3GNT4 or B3GNT5 or B3GNT8 or B3GNT3 or FUT7 or B4GALNT4 or B3GALT5 or B3GLCT or ALG1L1P or FUT4 or POFUT4 or B3GNT6 or GLT6D1 or MGAT4D or B3GNT9 or ALG1L2
   Evidence: PMID 7930586, 7930586, 7930586 Closed in the default model.

15. MAR00921, EC 2.4.1.45
   ceramide pool + UDP-galactose → D-galactosyl-N-acylsphingosine + H+ + UDP  (endoplasmic reticulum)
   Genes: UGT8
   Evidence: PMID 9125199, 423891, 423891, 423891, 9125199, 9125199 Closed in the default model.

16. MAR00926, EC 2.4.1.-
   glucosylceramide pool + UDP-galactose → H+ + LacCer pool + UDP  (cytosol)
   Genes: GLT8D1 or B4GALT7 or PIGV or PIGB or POMGNT1 or B4GALT1 or UGGT2 or GALNTL5 or GALNT7 or B4GALT2 or A4GNT or B4GALT6 or PIGZ or GLT8D2 or B4GALT4 or GCNT7 or STT3A or UGGT1 or B4GALNT3 or PIGM or OGT or GBGT1 or B3GNT7 or B4GALT5 or B4GALT3 or B3GALT2 or B3GALNT2 or POGLUT1 or STT3B or B4GALNT2 or MGAT5B or B3GNT2 or B3GALT1 or FUT9 or POFUT3 or QTGAL or B3GNT4 or B3GNT5 or B3GNT8 or B3GNT3 or FUT7 or B4GALNT4 or B3GALT5 or B3GLCT or ALG1L1P or FUT4 or POFUT4 or B3GNT6 or GLT6D1 or MGAT4D or B3GNT9 or ALG1L2
   Evidence: PMID 11172001, 11172001, 11172001 Closed in the default model.

17. N-Acylsphingosine Galactosyltransferase (MAR03248), EC 2.4.1.47
   UDP-galactose + ceramide pool → H+ + UDP + D-galactosyl-N-acylsphingosine  (extracellular)
   Evidence: PMID 423891, 9125199 Closed in the default model.

18. N-Acylsphingosine Galactosyltransferase (MAR03249), EC 2.4.1.47
   UDP-galactose + ceramide pool → H+ + UDP + D-galactosyl-N-acylsphingosine  (nucleus)
   Evidence: PMID 423891, 9125199 Closed in the default model.

19. MAR00790, EC 3.1.6.8
   H2O + sulfatide → D-galactosyl-N-acylsphingosine + H+ + sulfate  (lysosome)
   Genes: ARSD or ARSA or ARSL Closed in the default model.

20. MAR00792, EC 2.8.2.11
   D-galactosyl-N-acylsphingosine + PAPS → H+ + PAP + sulfatide  (lysosome)
   Genes: GAL3ST1 Closed in the default model.

21. MAR00793, EC 3.2.1.46
   D-galactosyl-N-acylsphingosine + H2O → ceramide pool + glucose  (lysosome)
   Genes: GALC Closed in the default model.

Genes: GBA1, SAPCD1, ARSD, ARSA, ARSL, GAL3ST1, GALC, STS, SMPD3, SMPD2, SMPD4, SMPD1, ENPP7, HEXB, HEXD, HEXA, NEU2, NEU3, NEU4, NEU1, LCT, GLB1L, GLB1, TMPPE, GM2A, UGT8, GLT8D1, B4GALT7, PIGV, PIGB, POMGNT1, B4GALT1, UGGT2, GALNTL5, GALNT7, B4GALT2, A4GNT, B4GALT6, PIGZ, GLT8D2, B4GALT4, GCNT7, STT3A, UGGT1, B4GALNT3, PIGM, OGT, GBGT1, B3GNT7, B4GALT5, B4GALT3, B3GALT2, B3GALNT2, POGLUT1, STT3B, B4GALNT2, MGAT5B, B3GNT2, B3GALT1, FUT9, POFUT3, QTGAL, B3GNT4, B3GNT5, B3GNT8, B3GNT3, FUT7, B4GALNT4, B3GALT5, B3GLCT, ALG1L1P, FUT4, POFUT4, B3GNT6, GLT6D1, MGAT4D, B3GNT9, ALG1L2